tarmodelspmobe (hongzhonglu/AlphaGEM): SLIME reaction (part 1 of 2)
Organism: an organism or community that the file does not name
188 reactions.

1. inositol-P-ceramide B' (C24) [Golgi] SLIME rxn (r_1449)
   inositol-P-ceramide B' (C24) [Golgi apparatus] => 0.910264 inositol-P-ceramide backbone [Golgi apparatus] + 0.284483 C18:0 chain [cytosol] + 0.368644 C24:0 chain [cytosol]
   Note: pseudo-reaction part of the SLIMEr formalism (PR #112); units in mg/gDWh

2. lipid chain pseudoreaction (r_4065)
   0.00808584 C16:0 chain + 0.0237302 C16:1 chain + 0.00226632 C18:0 chain + 0.00870664 C18:1 chain => lipid chain  (cytosol)
   Note: pseudo-reaction part of the SLIMEr formalism (PR #112); units in mg/gDWh

3. inositol-P-ceramide B' (C26) [Golgi] SLIME rxn (r_1450)
   inositol-P-ceramide B' (C26) [Golgi apparatus] => 0.938317 inositol-P-ceramide backbone [Golgi apparatus] + 0.284483 C18:0 chain [cytosol] + 0.396698 C26:0 chain [cytosol]
   Note: pseudo-reaction part of the SLIMEr formalism (PR #112); units in mg/gDWh

4. inositol-P-ceramide C (C24) [Golgi] SLIME rxn (r_1451)
   inositol-P-ceramide C (C24) [Golgi apparatus] => 0.926263 inositol-P-ceramide backbone [Golgi apparatus] + 0.284483 C18:0 chain [cytosol] + 0.368644 C24:0 chain [cytosol]
   Note: pseudo-reaction part of the SLIMEr formalism (PR #112); units in mg/gDWh

5. inositol-P-ceramide C (C26) [Golgi] SLIME rxn (r_1452)
   inositol-P-ceramide C (C26) [Golgi apparatus] => 0.954317 inositol-P-ceramide backbone [Golgi apparatus] + 0.284483 C18:0 chain [cytosol] + 0.396698 C26:0 chain [cytosol]
   Note: pseudo-reaction part of the SLIMEr formalism (PR #112); units in mg/gDWh

6. inositol-P-ceramide A (C24) [Golgi] SLIME rxn (r_1453)
   inositol-P-ceramide A (C24) [Golgi apparatus] => 0.894264 inositol-P-ceramide backbone [Golgi apparatus] + 0.284483 C18:0 chain [cytosol] + 0.368644 C24:0 chain [cytosol]
   Note: pseudo-reaction part of the SLIMEr formalism (PR #112); units in mg/gDWh

7. inositol-P-ceramide A (C26) [Golgi] SLIME rxn (r_1454)
   inositol-P-ceramide A (C26) [Golgi apparatus] => 0.922318 inositol-P-ceramide backbone [Golgi apparatus] + 0.284483 C18:0 chain [cytosol] + 0.396698 C26:0 chain [cytosol]
   Note: pseudo-reaction part of the SLIMEr formalism (PR #112); units in mg/gDWh

8. inositol-P-ceramide B (C24) [Golgi] SLIME rxn (r_1455)
   inositol-P-ceramide B (C24) [Golgi apparatus] => 0.910264 inositol-P-ceramide backbone [Golgi apparatus] + 0.284483 C18:0 chain [cytosol] + 0.368644 C24:0 chain [cytosol]
   Note: pseudo-reaction part of the SLIMEr formalism (PR #112); units in mg/gDWh

9. inositol-P-ceramide B (C26) [Golgi] SLIME rxn (r_1456)
   inositol-P-ceramide B (C26) [Golgi apparatus] => 0.938317 inositol-P-ceramide backbone [Golgi apparatus] + 0.284483 C18:0 chain [cytosol] + 0.396698 C26:0 chain [cytosol]
   Note: pseudo-reaction part of the SLIMEr formalism (PR #112); units in mg/gDWh

10. inositol-P-ceramide D (C24) [Golgi] SLIME rxn (r_1457)
   inositol-P-ceramide D (C24) [Golgi apparatus] => 0.942262 inositol-P-ceramide backbone [Golgi apparatus] + 0.284483 C18:0 chain [cytosol] + 0.368644 C24:0 chain [cytosol]
   Note: pseudo-reaction part of the SLIMEr formalism (PR #112); units in mg/gDWh

11. inositol-P-ceramide D (C26) [Golgi] SLIME rxn (r_1458)
   inositol-P-ceramide D (C26) [Golgi apparatus] => 0.970316 inositol-P-ceramide backbone [Golgi apparatus] + 0.284483 C18:0 chain [cytosol] + 0.396698 C26:0 chain [cytosol]
   Note: pseudo-reaction part of the SLIMEr formalism (PR #112); units in mg/gDWh

12. inositol phosphomannosylinositol phosphoceramide A (C24) [Golgi] SLIME rxn (r_1479)
   inositol phosphomannosylinositol phosphoceramide A (C24) [Golgi apparatus] => 1.29853 inositol phosphomannosylinositol phosphoceramide backbone [Golgi apparatus] + 0.284483 C18:0 chain [cytosol] + 0.368644 C24:0 chain [cytosol]
   Note: pseudo-reaction part of the SLIMEr formalism (PR #112); units in mg/gDWh

13. inositol phosphomannosylinositol phosphoceramide A (C26) [Golgi] SLIME rxn (r_1480)
   inositol phosphomannosylinositol phosphoceramide A (C26) [Golgi apparatus] => 1.32658 inositol phosphomannosylinositol phosphoceramide backbone [Golgi apparatus] + 0.284483 C18:0 chain [cytosol] + 0.396698 C26:0 chain [cytosol]
   Note: pseudo-reaction part of the SLIMEr formalism (PR #112); units in mg/gDWh

14. inositol phosphomannosylinositol phosphoceramide B' (C24) [Golgi] SLIME rxn (r_1481)
   inositol phosphomannosylinositol phosphoceramide B' (C24) [Golgi apparatus] => 1.31453 inositol phosphomannosylinositol phosphoceramide backbone [Golgi apparatus] + 0.284483 C18:0 chain [cytosol] + 0.368644 C24:0 chain [cytosol]
   Note: pseudo-reaction part of the SLIMEr formalism (PR #112); units in mg/gDWh

15. inositol phosphomannosylinositol phosphoceramide B' (C26) [Golgi] SLIME rxn (r_1482)
   inositol phosphomannosylinositol phosphoceramide B' (C26) [Golgi apparatus] => 1.34258 inositol phosphomannosylinositol phosphoceramide backbone [Golgi apparatus] + 0.284483 C18:0 chain [cytosol] + 0.396698 C26:0 chain [cytosol]
   Note: pseudo-reaction part of the SLIMEr formalism (PR #112); units in mg/gDWh

16. inositol phosphomannosylinositol phosphoceramide B (C24) [Golgi] SLIME rxn (r_1483)
   inositol phosphomannosylinositol phosphoceramide B (C24) [Golgi apparatus] => 1.31453 inositol phosphomannosylinositol phosphoceramide backbone [Golgi apparatus] + 0.284483 C18:0 chain [cytosol] + 0.368644 C24:0 chain [cytosol]
   Note: pseudo-reaction part of the SLIMEr formalism (PR #112); units in mg/gDWh

17. inositol phosphomannosylinositol phosphoceramide B (C26) [Golgi] SLIME rxn (r_1484)
   inositol phosphomannosylinositol phosphoceramide B (C26) [Golgi apparatus] => 1.34258 inositol phosphomannosylinositol phosphoceramide backbone [Golgi apparatus] + 0.284483 C18:0 chain [cytosol] + 0.396698 C26:0 chain [cytosol]
   Note: pseudo-reaction part of the SLIMEr formalism (PR #112); units in mg/gDWh

18. inositol phosphomannosylinositol phosphoceramide C (C24) [Golgi] SLIME rxn (r_1485)
   inositol phosphomannosylinositol phosphoceramide C (C24) [Golgi apparatus] => 1.33053 inositol phosphomannosylinositol phosphoceramide backbone [Golgi apparatus] + 0.284483 C18:0 chain [cytosol] + 0.368644 C24:0 chain [cytosol]
   Note: pseudo-reaction part of the SLIMEr formalism (PR #112); units in mg/gDWh

19. inositol phosphomannosylinositol phosphoceramide C (C26) [Golgi] SLIME rxn (r_1486)
   inositol phosphomannosylinositol phosphoceramide C (C26) [Golgi apparatus] => 1.35858 inositol phosphomannosylinositol phosphoceramide backbone [Golgi apparatus] + 0.284483 C18:0 chain [cytosol] + 0.396698 C26:0 chain [cytosol]
   Note: pseudo-reaction part of the SLIMEr formalism (PR #112); units in mg/gDWh

20. inositol phosphomannosylinositol phosphoceramide D (C24) [Golgi] SLIME rxn (r_1487)
   inositol phosphomannosylinositol phosphoceramide D (C24) [Golgi apparatus] => 1.34653 inositol phosphomannosylinositol phosphoceramide backbone [Golgi apparatus] + 0.284483 C18:0 chain [cytosol] + 0.368644 C24:0 chain [cytosol]
   Note: pseudo-reaction part of the SLIMEr formalism (PR #112); units in mg/gDWh

21. inositol phosphomannosylinositol phosphoceramide D (C26) [Golgi] SLIME rxn (r_1488)
   inositol phosphomannosylinositol phosphoceramide D (C26) [Golgi apparatus] => 1.37458 inositol phosphomannosylinositol phosphoceramide backbone [Golgi apparatus] + 0.284483 C18:0 chain [cytosol] + 0.396698 C26:0 chain [cytosol]
   Note: pseudo-reaction part of the SLIMEr formalism (PR #112); units in mg/gDWh

22. mannosylinositol phosphorylceramide B' (C24) [Golgi] SLIME rxn (r_1509)
   mannosylinositol phosphorylceramide B' (C24) [Golgi apparatus] => 1.07241 mannosylinositol phosphorylceramide backbone [Golgi apparatus] + 0.284483 C18:0 chain [cytosol] + 0.368644 C24:0 chain [cytosol]
   Note: pseudo-reaction part of the SLIMEr formalism (PR #112); units in mg/gDWh

23. mannosylinositol phosphorylceramide B' (C26) [Golgi] SLIME rxn (r_1510)
   mannosylinositol phosphorylceramide B' (C26) [Golgi apparatus] => 1.10046 mannosylinositol phosphorylceramide backbone [Golgi apparatus] + 0.284483 C18:0 chain [cytosol] + 0.396698 C26:0 chain [cytosol]
   Note: pseudo-reaction part of the SLIMEr formalism (PR #112); units in mg/gDWh

24. mannosylinositol phosphorylceramide C (C24) [Golgi] SLIME rxn (r_1511)
   mannosylinositol phosphorylceramide C (C24) [Golgi apparatus] => 1.08841 mannosylinositol phosphorylceramide backbone [Golgi apparatus] + 0.284483 C18:0 chain [cytosol] + 0.368644 C24:0 chain [cytosol]
   Note: pseudo-reaction part of the SLIMEr formalism (PR #112); units in mg/gDWh

25. mannosylinositol phosphorylceramide C (C26) [Golgi] SLIME rxn (r_1512)
   mannosylinositol phosphorylceramide C (C26) [Golgi apparatus] => 1.11646 mannosylinositol phosphorylceramide backbone [Golgi apparatus] + 0.284483 C18:0 chain [cytosol] + 0.396698 C26:0 chain [cytosol]
   Note: pseudo-reaction part of the SLIMEr formalism (PR #112); units in mg/gDWh

26. mannosylinositol phosphorylceramide A (C24) [Golgi] SLIME rxn (r_1513)
   mannosylinositol phosphorylceramide A (C24) [Golgi apparatus] => 1.05641 mannosylinositol phosphorylceramide backbone [Golgi apparatus] + 0.284483 C18:0 chain [cytosol] + 0.368644 C24:0 chain [cytosol]
   Note: pseudo-reaction part of the SLIMEr formalism (PR #112); units in mg/gDWh

27. mannosylinositol phosphorylceramide A (C26) [Golgi] SLIME rxn (r_1514)
   mannosylinositol phosphorylceramide A (C26) [Golgi apparatus] => 1.08446 mannosylinositol phosphorylceramide backbone [Golgi apparatus] + 0.284483 C18:0 chain [cytosol] + 0.396698 C26:0 chain [cytosol]
   Note: pseudo-reaction part of the SLIMEr formalism (PR #112); units in mg/gDWh

28. mannosylinositol phosphorylceramide B (C24) [Golgi] SLIME rxn (r_1515)
   mannosylinositol phosphorylceramide B (C24) [Golgi apparatus] => 1.07241 mannosylinositol phosphorylceramide backbone [Golgi apparatus] + 0.284483 C18:0 chain [cytosol] + 0.368644 C24:0 chain [cytosol]
   Note: pseudo-reaction part of the SLIMEr formalism (PR #112); units in mg/gDWh

29. mannosylinositol phosphorylceramide B (C26) [Golgi] SLIME rxn (r_1516)
   mannosylinositol phosphorylceramide B (C26) [Golgi apparatus] => 1.10046 mannosylinositol phosphorylceramide backbone [Golgi apparatus] + 0.284483 C18:0 chain [cytosol] + 0.396698 C26:0 chain [cytosol]
   Note: pseudo-reaction part of the SLIMEr formalism (PR #112); units in mg/gDWh

30. mannosylinositol phosphorylceramide D (C24) [Golgi] SLIME rxn (r_1517)
   mannosylinositol phosphorylceramide D (C24) [Golgi apparatus] => 1.1044 mannosylinositol phosphorylceramide backbone [Golgi apparatus] + 0.284483 C18:0 chain [cytosol] + 0.368644 C24:0 chain [cytosol]
   Note: pseudo-reaction part of the SLIMEr formalism (PR #112); units in mg/gDWh

31. mannosylinositol phosphorylceramide D (C26) [Golgi] SLIME rxn (r_1518)
   mannosylinositol phosphorylceramide D (C26) [Golgi apparatus] => 1.13246 mannosylinositol phosphorylceramide backbone [Golgi apparatus] + 0.284483 C18:0 chain [cytosol] + 0.396698 C26:0 chain [cytosol]
   Note: pseudo-reaction part of the SLIMEr formalism (PR #112); units in mg/gDWh

32. 1-phosphatidyl-1D-myo-inositol (1-16:0, 2-16:1) [cytoplasm] SLIME rxn (r_3963)
   1-phosphatidyl-1D-myo-inositol (1-16:0, 2-16:1) => 0.809028 1-phosphatidyl-1D-myo-inositol backbone + 0.256429 C16:0 chain + 0.254413 C16:1 chain  (cytosol)
   Note: pseudo-reaction part of the SLIMEr formalism (PR #112); units in mg/gDWh

33. lipid backbone pseudoreaction (r_4063)
   0.0069103 1-phosphatidyl-1D-myo-inositol backbone + 0.0265829 ergosterol + 0.0068058 ergosterol ester backbone + 0.0014801 fatty acid backbone + 0.0059508 phosphatidyl-L-serine backbone + 0.025783 phosphatidylcholine backbone + 0.0069293 phosphatidylethanolamine backbone + 0.0068571 triglyceride backbone => lipid backbone  (cytosol)
   Note: pseudo-reaction part of the SLIMEr formalism (PR #112); units in mg/gDWh

34. 1-phosphatidyl-1D-myo-inositol (1-16:1, 2-16:1) [cytoplasm] SLIME rxn (r_3964)
   1-phosphatidyl-1D-myo-inositol (1-16:1, 2-16:1) => 0.807012 1-phosphatidyl-1D-myo-inositol backbone + 0.508826 C16:1 chain  (cytosol)
   Note: pseudo-reaction part of the SLIMEr formalism (PR #112); units in mg/gDWh

35. 1-phosphatidyl-1D-myo-inositol (1-18:0, 2-16:1) [cytoplasm] SLIME rxn (r_3965)
   1-phosphatidyl-1D-myo-inositol (1-18:0, 2-16:1) => 0.837082 1-phosphatidyl-1D-myo-inositol backbone + 0.254413 C16:1 chain + 0.284483 C18:0 chain  (cytosol)
   Note: pseudo-reaction part of the SLIMEr formalism (PR #112); units in mg/gDWh

36. 1-phosphatidyl-1D-myo-inositol (1-18:1, 2-16:1) [cytoplasm] SLIME rxn (r_3966)
   1-phosphatidyl-1D-myo-inositol (1-18:1, 2-16:1) => 0.835066 1-phosphatidyl-1D-myo-inositol backbone + 0.254413 C16:1 chain + 0.282467 C18:1 chain  (cytosol)
   Note: pseudo-reaction part of the SLIMEr formalism (PR #112); units in mg/gDWh

37. 1-phosphatidyl-1D-myo-inositol (1-16:0, 2-18:1) [cytoplasm] SLIME rxn (r_3967)
   1-phosphatidyl-1D-myo-inositol (1-16:0, 2-18:1) => 0.837082 1-phosphatidyl-1D-myo-inositol backbone + 0.256429 C16:0 chain + 0.282467 C18:1 chain  (cytosol)
   Note: pseudo-reaction part of the SLIMEr formalism (PR #112); units in mg/gDWh

38. 1-phosphatidyl-1D-myo-inositol (1-16:1, 2-18:1) [cytoplasm] SLIME rxn (r_3968)
   1-phosphatidyl-1D-myo-inositol (1-16:1, 2-18:1) => 0.835066 1-phosphatidyl-1D-myo-inositol backbone + 0.254413 C16:1 chain + 0.282467 C18:1 chain  (cytosol)
   Note: pseudo-reaction part of the SLIMEr formalism (PR #112); units in mg/gDWh

39. 1-phosphatidyl-1D-myo-inositol (1-18:0, 2-18:1) [cytoplasm] SLIME rxn (r_3969)
   1-phosphatidyl-1D-myo-inositol (1-18:0, 2-18:1) => 0.865136 1-phosphatidyl-1D-myo-inositol backbone + 0.284483 C18:0 chain + 0.282467 C18:1 chain  (cytosol)
   Note: pseudo-reaction part of the SLIMEr formalism (PR #112); units in mg/gDWh

40. 1-phosphatidyl-1D-myo-inositol (1-18:1, 2-18:1) [cytoplasm] SLIME rxn (r_3970)
   1-phosphatidyl-1D-myo-inositol (1-18:1, 2-18:1) => 0.86312 1-phosphatidyl-1D-myo-inositol backbone + 0.564934 C18:1 chain  (cytosol)
   Note: pseudo-reaction part of the SLIMEr formalism (PR #112); units in mg/gDWh

41. ergosteryl palmitoleate [endoplasmic reticulum membrane] SLIME rxn (r_3971)
   ergosteryl palmitoleate [erm] => 0.633054 ergosterol ester backbone [erm] + 0.254413 C16:1 chain [cytosol]
   Note: pseudo-reaction part of the SLIMEr formalism (PR #112); units in mg/gDWh

42. ergosteryl oleate [endoplasmic reticulum membrane] SLIME rxn (r_3972)
   ergosteryl oleate [erm] => 0.661108 ergosterol ester backbone [erm] + 0.282467 C18:1 chain [cytosol]
   Note: pseudo-reaction part of the SLIMEr formalism (PR #112); units in mg/gDWh

43. palmitate [cytoplasm] SLIME rxn (r_3975)
   palmitate => 0.255421 fatty acid backbone + 0.256429 C16:0 chain  (cytosol)
   Note: pseudo-reaction part of the SLIMEr formalism (PR #112); units in mg/gDWh

44. palmitoleate [cytoplasm] SLIME rxn (r_3976)
   palmitoleate => 0.253405 fatty acid backbone + 0.254413 C16:1 chain  (cytosol)
   Note: pseudo-reaction part of the SLIMEr formalism (PR #112); units in mg/gDWh

45. stearate [cytoplasm] SLIME rxn (r_3977)
   stearate => 0.283475 fatty acid backbone + 0.284483 C18:0 chain  (cytosol)
   Note: pseudo-reaction part of the SLIMEr formalism (PR #112); units in mg/gDWh

46. oleate [cytoplasm] SLIME rxn (r_3978)
   oleate => 0.281459 fatty acid backbone + 0.282467 C18:1 chain  (cytosol)
   Note: pseudo-reaction part of the SLIMEr formalism (PR #112); units in mg/gDWh

47. phosphatidyl-L-serine (1-16:0, 2-16:1) [endoplasmic reticulum membrane] SLIME rxn (r_3979)
   phosphatidyl-L-serine (1-16:0, 2-16:1) [erm] => 0.733964 phosphatidyl-L-serine backbone [erm] + 0.256429 C16:0 chain [cytosol] + 0.254413 C16:1 chain [cytosol]
   Note: pseudo-reaction part of the SLIMEr formalism (PR #112); units in mg/gDWh

48. phosphatidyl-L-serine (1-16:1, 2-16:1) [endoplasmic reticulum membrane] SLIME rxn (r_3980)
   phosphatidyl-L-serine (1-16:1, 2-16:1) [erm] => 0.731948 phosphatidyl-L-serine backbone [erm] + 0.508826 C16:1 chain [cytosol]
   Note: pseudo-reaction part of the SLIMEr formalism (PR #112); units in mg/gDWh

49. phosphatidyl-L-serine (1-18:0, 2-16:1) [endoplasmic reticulum membrane] SLIME rxn (r_3981)
   phosphatidyl-L-serine (1-18:0, 2-16:1) [erm] => 0.762018 phosphatidyl-L-serine backbone [erm] + 0.254413 C16:1 chain [cytosol] + 0.284483 C18:0 chain [cytosol]
   Note: pseudo-reaction part of the SLIMEr formalism (PR #112); units in mg/gDWh

50. phosphatidyl-L-serine (1-18:1, 2-16:1) [endoplasmic reticulum membrane] SLIME rxn (r_3982)
   phosphatidyl-L-serine (1-18:1, 2-16:1) [erm] => 0.760002 phosphatidyl-L-serine backbone [erm] + 0.254413 C16:1 chain [cytosol] + 0.282467 C18:1 chain [cytosol]
   Note: pseudo-reaction part of the SLIMEr formalism (PR #112); units in mg/gDWh

51. phosphatidyl-L-serine (1-16:0, 2-18:1) [endoplasmic reticulum membrane] SLIME rxn (r_3983)
   phosphatidyl-L-serine (1-16:0, 2-18:1) [erm] => 0.762018 phosphatidyl-L-serine backbone [erm] + 0.256429 C16:0 chain [cytosol] + 0.282467 C18:1 chain [cytosol]
   Note: pseudo-reaction part of the SLIMEr formalism (PR #112); units in mg/gDWh

52. phosphatidyl-L-serine (1-16:1, 2-18:1) [endoplasmic reticulum membrane] SLIME rxn (r_3984)
   phosphatidyl-L-serine (1-16:1, 2-18:1) [erm] => 0.760002 phosphatidyl-L-serine backbone [erm] + 0.254413 C16:1 chain [cytosol] + 0.282467 C18:1 chain [cytosol]
   Note: pseudo-reaction part of the SLIMEr formalism (PR #112); units in mg/gDWh

53. phosphatidyl-L-serine (1-18:0, 2-18:1) [endoplasmic reticulum membrane] SLIME rxn (r_3985)
   phosphatidyl-L-serine (1-18:0, 2-18:1) [erm] => 0.790072 phosphatidyl-L-serine backbone [erm] + 0.284483 C18:0 chain [cytosol] + 0.282467 C18:1 chain [cytosol]
   Note: pseudo-reaction part of the SLIMEr formalism (PR #112); units in mg/gDWh

54. phosphatidyl-L-serine (1-18:1, 2-18:1) [endoplasmic reticulum membrane] SLIME rxn (r_3986)
   phosphatidyl-L-serine (1-18:1, 2-18:1) [erm] => 0.788056 phosphatidyl-L-serine backbone [erm] + 0.564934 C18:1 chain [cytosol]
   Note: pseudo-reaction part of the SLIMEr formalism (PR #112); units in mg/gDWh

55. phosphatidylcholine (1-16:0, 2-16:1) [endoplasmic reticulum membrane] SLIME rxn (r_3988)
   phosphatidylcholine (1-16:0, 2-16:1) [erm] => 0.732035 phosphatidylcholine backbone [erm] + 0.256429 C16:0 chain [cytosol] + 0.254413 C16:1 chain [cytosol]
   Note: pseudo-reaction part of the SLIMEr formalism (PR #112); units in mg/gDWh

56. phosphatidylcholine (1-16:1, 2-16:1) [endoplasmic reticulum membrane] SLIME rxn (r_3989)
   phosphatidylcholine (1-16:1, 2-16:1) [erm] => 0.730019 phosphatidylcholine backbone [erm] + 0.508826 C16:1 chain [cytosol]
   Note: pseudo-reaction part of the SLIMEr formalism (PR #112); units in mg/gDWh

57. phosphatidylcholine (1-18:0, 2-16:1) [endoplasmic reticulum membrane] SLIME rxn (r_3990)
   phosphatidylcholine (1-18:0, 2-16:1) [erm] => 0.744089 phosphatidylcholine backbone [erm] + 0.254413 C16:1 chain [cytosol] + 0.284483 C18:0 chain [cytosol]
   Note: pseudo-reaction part of the SLIMEr formalism (PR #112); units in mg/gDWh

58. phosphatidylcholine (1-18:1, 2-16:1) [endoplasmic reticulum membrane] SLIME rxn (r_3991)
   phosphatidylcholine (1-18:1, 2-16:1) [erm] => 0.742074 phosphatidylcholine backbone [erm] + 0.254413 C16:1 chain [cytosol] + 0.282467 C18:1 chain [cytosol]
   Note: pseudo-reaction part of the SLIMEr formalism (PR #112); units in mg/gDWh

59. phosphatidylcholine (1-16:0, 2-18:1) [endoplasmic reticulum membrane] SLIME rxn (r_3992)
   phosphatidylcholine (1-16:0, 2-18:1) [erm] => 0.760089 phosphatidylcholine backbone [erm] + 0.256429 C16:0 chain [cytosol] + 0.282467 C18:1 chain [cytosol]
   Note: pseudo-reaction part of the SLIMEr formalism (PR #112); units in mg/gDWh

60. phosphatidylcholine (1-16:1, 2-18:1) [endoplasmic reticulum membrane] SLIME rxn (r_3993)
   phosphatidylcholine (1-16:1, 2-18:1) [erm] => 0.758073 phosphatidylcholine backbone [erm] + 0.254413 C16:1 chain [cytosol] + 0.282467 C18:1 chain [cytosol]
   Note: pseudo-reaction part of the SLIMEr formalism (PR #112); units in mg/gDWh

61. phosphatidylcholine (1-18:0, 2-18:1) [endoplasmic reticulum membrane] SLIME rxn (r_3994)
   phosphatidylcholine (1-18:0, 2-18:1) [erm] => 0.772143 phosphatidylcholine backbone [erm] + 0.284483 C18:0 chain [cytosol] + 0.282467 C18:1 chain [cytosol]
   Note: pseudo-reaction part of the SLIMEr formalism (PR #112); units in mg/gDWh

62. phosphatidylcholine (1-18:1, 2-18:1) [endoplasmic reticulum membrane] SLIME rxn (r_3995)
   phosphatidylcholine (1-18:1, 2-18:1) [erm] => 0.770127 phosphatidylcholine backbone [erm] + 0.564934 C18:1 chain [cytosol]
   Note: pseudo-reaction part of the SLIMEr formalism (PR #112); units in mg/gDWh

63. phosphatidylethanolamine (1-16:0, 2-16:1) [endoplasmic reticulum membrane] SLIME rxn (r_3997)
   phosphatidylethanolamine (1-16:0, 2-16:1) [erm] => 0.689954 phosphatidylethanolamine backbone [erm] + 0.256429 C16:0 chain [cytosol] + 0.254413 C16:1 chain [cytosol]
   Note: pseudo-reaction part of the SLIMEr formalism (PR #112); units in mg/gDWh

64. phosphatidylethanolamine (1-16:1, 2-16:1) [endoplasmic reticulum membrane] SLIME rxn (r_3998)
   phosphatidylethanolamine (1-16:1, 2-16:1) [erm] => 0.687939 phosphatidylethanolamine backbone [erm] + 0.508826 C16:1 chain [cytosol]
   Note: pseudo-reaction part of the SLIMEr formalism (PR #112); units in mg/gDWh

65. phosphatidylethanolamine (1-18:0, 2-16:1) [endoplasmic reticulum membrane] SLIME rxn (r_3999)
   phosphatidylethanolamine (1-18:0, 2-16:1) [erm] => 0.718008 phosphatidylethanolamine backbone [erm] + 0.254413 C16:1 chain [cytosol] + 0.284483 C18:0 chain [cytosol]
   Note: pseudo-reaction part of the SLIMEr formalism (PR #112); units in mg/gDWh

66. phosphatidylethanolamine (1-18:1, 2-16:1) [endoplasmic reticulum membrane] SLIME rxn (r_4000)
   phosphatidylethanolamine (1-18:1, 2-16:1) [erm] => 0.715992 phosphatidylethanolamine backbone [erm] + 0.254413 C16:1 chain [cytosol] + 0.282467 C18:1 chain [cytosol]
   Note: pseudo-reaction part of the SLIMEr formalism (PR #112); units in mg/gDWh

67. phosphatidylethanolamine (1-16:0, 2-18:1) [endoplasmic reticulum membrane] SLIME rxn (r_4001)
   phosphatidylethanolamine (1-16:0, 2-18:1) [erm] => 0.718008 phosphatidylethanolamine backbone [erm] + 0.256429 C16:0 chain [cytosol] + 0.282467 C18:1 chain [cytosol]
   Note: pseudo-reaction part of the SLIMEr formalism (PR #112); units in mg/gDWh

68. phosphatidylethanolamine (1-16:1, 2-18:1) [endoplasmic reticulum membrane] SLIME rxn (r_4002)
   phosphatidylethanolamine (1-16:1, 2-18:1) [erm] => 0.715992 phosphatidylethanolamine backbone [erm] + 0.254413 C16:1 chain [cytosol] + 0.282467 C18:1 chain [cytosol]
   Note: pseudo-reaction part of the SLIMEr formalism (PR #112); units in mg/gDWh

69. phosphatidylethanolamine (1-18:0, 2-18:1) [endoplasmic reticulum membrane] SLIME rxn (r_4003)
   phosphatidylethanolamine (1-18:0, 2-18:1) [erm] => 0.746062 phosphatidylethanolamine backbone [erm] + 0.284483 C18:0 chain [cytosol] + 0.282467 C18:1 chain [cytosol]
   Note: pseudo-reaction part of the SLIMEr formalism (PR #112); units in mg/gDWh

70. phosphatidylethanolamine (1-18:1, 2-18:1) [endoplasmic reticulum membrane] SLIME rxn (r_4004)
   phosphatidylethanolamine (1-18:1, 2-18:1) [erm] => 0.744046 phosphatidylethanolamine backbone [erm] + 0.564934 C18:1 chain [cytosol]
   Note: pseudo-reaction part of the SLIMEr formalism (PR #112); units in mg/gDWh

71. triglyceride (1-16:0, 2-16:1, 3-16:0) [endoplasmic reticulum membrane] SLIME rxn (r_4006)
   triglyceride (1-16:0, 2-16:1, 3-16:0) [erm] => 0.80532 triglyceride backbone [erm] + 0.512858 C16:0 chain [cytosol] + 0.254413 C16:1 chain [cytosol]
   Note: pseudo-reaction part of the SLIMEr formalism (PR #112); units in mg/gDWh

72. triglyceride (1-16:0, 2-18:1, 3-16:0) [endoplasmic reticulum membrane] SLIME rxn (r_4007)
   triglyceride (1-16:0, 2-18:1, 3-16:0) [erm] => 0.833373 triglyceride backbone [erm] + 0.512858 C16:0 chain [cytosol] + 0.282467 C18:1 chain [cytosol]
   Note: pseudo-reaction part of the SLIMEr formalism (PR #112); units in mg/gDWh

73. triglyceride (1-16:1, 2-16:1, 3-16:0) [endoplasmic reticulum membrane] SLIME rxn (r_4008)
   triglyceride (1-16:1, 2-16:1, 3-16:0) [erm] => 0.803304 triglyceride backbone [erm] + 0.256429 C16:0 chain [cytosol] + 0.508826 C16:1 chain [cytosol]
   Note: pseudo-reaction part of the SLIMEr formalism (PR #112); units in mg/gDWh

74. triglyceride (1-16:1, 2-18:1, 3-16:0) [endoplasmic reticulum membrane] SLIME rxn (r_4009)
   triglyceride (1-16:1, 2-18:1, 3-16:0) [erm] => 0.831358 triglyceride backbone [erm] + 0.256429 C16:0 chain [cytosol] + 0.254413 C16:1 chain [cytosol] + 0.282467 C18:1 chain [cytosol]
   Note: pseudo-reaction part of the SLIMEr formalism (PR #112); units in mg/gDWh

75. triglyceride (1-18:0, 2-16:1, 3-16:0) [endoplasmic reticulum membrane] SLIME rxn (r_4010)
   triglyceride (1-18:0, 2-16:1, 3-16:0) [erm] => 0.833373 triglyceride backbone [erm] + 0.256429 C16:0 chain [cytosol] + 0.254413 C16:1 chain [cytosol] + 0.284483 C18:0 chain [cytosol]
   Note: pseudo-reaction part of the SLIMEr formalism (PR #112); units in mg/gDWh

76. triglyceride (1-18:0, 2-18:1, 3-16:0) [endoplasmic reticulum membrane] SLIME rxn (r_4011)
   triglyceride (1-18:0, 2-18:1, 3-16:0) [erm] => 0.861427 triglyceride backbone [erm] + 0.256429 C16:0 chain [cytosol] + 0.284483 C18:0 chain [cytosol] + 0.282467 C18:1 chain [cytosol]
   Note: pseudo-reaction part of the SLIMEr formalism (PR #112); units in mg/gDWh

77. triglyceride (1-18:1, 2-16:1, 3-16:0) [endoplasmic reticulum membrane] SLIME rxn (r_4012)
   triglyceride (1-18:1, 2-16:1, 3-16:0) [erm] => 0.831358 triglyceride backbone [erm] + 0.256429 C16:0 chain [cytosol] + 0.254413 C16:1 chain [cytosol] + 0.282467 C18:1 chain [cytosol]
   Note: pseudo-reaction part of the SLIMEr formalism (PR #112); units in mg/gDWh

78. triglyceride (1-18:1, 2-18:1, 3-16:0) [endoplasmic reticulum membrane] SLIME rxn (r_4013)
   triglyceride (1-18:1, 2-18:1, 3-16:0) [erm] => 0.859411 triglyceride backbone [erm] + 0.256429 C16:0 chain [cytosol] + 0.564934 C18:1 chain [cytosol]
   Note: pseudo-reaction part of the SLIMEr formalism (PR #112); units in mg/gDWh

79. triglyceride (1-16:0, 2-16:1, 3-16:1) [endoplasmic reticulum membrane] SLIME rxn (r_4014)
   triglyceride (1-16:0, 2-16:1, 3-16:1) [erm] => 0.803304 triglyceride backbone [erm] + 0.256429 C16:0 chain [cytosol] + 0.508826 C16:1 chain [cytosol]
   Note: pseudo-reaction part of the SLIMEr formalism (PR #112); units in mg/gDWh

80. triglyceride (1-16:0, 2-18:1, 3-16:1) [endoplasmic reticulum membrane] SLIME rxn (r_4015)
   triglyceride (1-16:0, 2-18:1, 3-16:1) [erm] => 0.831358 triglyceride backbone [erm] + 0.256429 C16:0 chain [cytosol] + 0.254413 C16:1 chain [cytosol] + 0.282467 C18:1 chain [cytosol]
   Note: pseudo-reaction part of the SLIMEr formalism (PR #112); units in mg/gDWh

81. triglyceride (1-16:1, 2-16:1, 3-16:1) [endoplasmic reticulum membrane] SLIME rxn (r_4016)
   triglyceride (1-16:1, 2-16:1, 3-16:1) [erm] => 0.801288 triglyceride backbone [erm] + 0.763239 C16:1 chain [cytosol]
   Note: pseudo-reaction part of the SLIMEr formalism (PR #112); units in mg/gDWh

82. triglyceride (1-16:1, 2-18:1, 3-16:1) [endoplasmic reticulum membrane] SLIME rxn (r_4017)
   triglyceride (1-16:1, 2-18:1, 3-16:1) [erm] => 0.829342 triglyceride backbone [erm] + 0.508826 C16:1 chain [cytosol] + 0.282467 C18:1 chain [cytosol]
   Note: pseudo-reaction part of the SLIMEr formalism (PR #112); units in mg/gDWh

83. triglyceride (1-18:0, 2-16:1, 3-16:1) [endoplasmic reticulum membrane] SLIME rxn (r_4018)
   triglyceride (1-18:0, 2-16:1, 3-16:1) [erm] => 0.831358 triglyceride backbone [erm] + 0.508826 C16:1 chain [cytosol] + 0.284483 C18:0 chain [cytosol]
   Note: pseudo-reaction part of the SLIMEr formalism (PR #112); units in mg/gDWh

84. triglyceride (1-18:0, 2-18:1, 3-16:1) [endoplasmic reticulum membrane] SLIME rxn (r_4019)
   triglyceride (1-18:0, 2-18:1, 3-16:1) [erm] => 0.859411 triglyceride backbone [erm] + 0.254413 C16:1 chain [cytosol] + 0.284483 C18:0 chain [cytosol] + 0.282467 C18:1 chain [cytosol]
   Note: pseudo-reaction part of the SLIMEr formalism (PR #112); units in mg/gDWh

85. triglyceride (1-18:1, 2-16:1, 3-16:1) [endoplasmic reticulum membrane] SLIME rxn (r_4020)
   triglyceride (1-18:1, 2-16:1, 3-16:1) [erm] => 0.829342 triglyceride backbone [erm] + 0.508826 C16:1 chain [cytosol] + 0.282467 C18:1 chain [cytosol]
   Note: pseudo-reaction part of the SLIMEr formalism (PR #112); units in mg/gDWh

86. triglyceride (1-18:1, 2-18:1, 3-16:1) [endoplasmic reticulum membrane] SLIME rxn (r_4021)
   triglyceride (1-18:1, 2-18:1, 3-16:1) [erm] => 0.857395 triglyceride backbone [erm] + 0.254413 C16:1 chain [cytosol] + 0.564934 C18:1 chain [cytosol]
   Note: pseudo-reaction part of the SLIMEr formalism (PR #112); units in mg/gDWh

87. triglyceride (1-16:0, 2-16:1, 3-18:0) [endoplasmic reticulum membrane] SLIME rxn (r_4022)
   triglyceride (1-16:0, 2-16:1, 3-18:0) [erm] => 0.833373 triglyceride backbone [erm] + 0.256429 C16:0 chain [cytosol] + 0.254413 C16:1 chain [cytosol] + 0.284483 C18:0 chain [cytosol]
   Note: pseudo-reaction part of the SLIMEr formalism (PR #112); units in mg/gDWh

88. triglyceride (1-16:0, 2-18:1, 3-18:0) [endoplasmic reticulum membrane] SLIME rxn (r_4023)
   triglyceride (1-16:0, 2-18:1, 3-18:0) [erm] => 0.861427 triglyceride backbone [erm] + 0.256429 C16:0 chain [cytosol] + 0.284483 C18:0 chain [cytosol] + 0.282467 C18:1 chain [cytosol]
   Note: pseudo-reaction part of the SLIMEr formalism (PR #112); units in mg/gDWh

89. triglyceride (1-16:1, 2-16:1, 3-18:0) [endoplasmic reticulum membrane] SLIME rxn (r_4024)
   triglyceride (1-16:1, 2-16:1, 3-18:0) [erm] => 0.831358 triglyceride backbone [erm] + 0.508826 C16:1 chain [cytosol] + 0.284483 C18:0 chain [cytosol]
   Note: pseudo-reaction part of the SLIMEr formalism (PR #112); units in mg/gDWh

90. triglyceride (1-16:1, 2-18:1, 3-18:0) [endoplasmic reticulum membrane] SLIME rxn (r_4025)
   triglyceride (1-16:1, 2-18:1, 3-18:0) [erm] => 0.859411 triglyceride backbone [erm] + 0.254413 C16:1 chain [cytosol] + 0.284483 C18:0 chain [cytosol] + 0.282467 C18:1 chain [cytosol]
   Note: pseudo-reaction part of the SLIMEr formalism (PR #112); units in mg/gDWh

91. triglyceride (1-18:0, 2-16:1, 3-18:0) [endoplasmic reticulum membrane] SLIME rxn (r_4026)
   triglyceride (1-18:0, 2-16:1, 3-18:0) [erm] => 0.861427 triglyceride backbone [erm] + 0.254413 C16:1 chain [cytosol] + 0.568965 C18:0 chain [cytosol]
   Note: pseudo-reaction part of the SLIMEr formalism (PR #112); units in mg/gDWh

92. triglyceride (1-18:0, 2-18:1, 3-18:0) [endoplasmic reticulum membrane] SLIME rxn (r_4027)
   triglyceride (1-18:0, 2-18:1, 3-18:0) [erm] => 0.889481 triglyceride backbone [erm] + 0.568965 C18:0 chain [cytosol] + 0.282467 C18:1 chain [cytosol]
   Note: pseudo-reaction part of the SLIMEr formalism (PR #112); units in mg/gDWh

93. triglyceride (1-18:1, 2-16:1, 3-18:0) [endoplasmic reticulum membrane] SLIME rxn (r_4028)
   triglyceride (1-18:1, 2-16:1, 3-18:0) [erm] => 0.859411 triglyceride backbone [erm] + 0.254413 C16:1 chain [cytosol] + 0.284483 C18:0 chain [cytosol] + 0.282467 C18:1 chain [cytosol]
   Note: pseudo-reaction part of the SLIMEr formalism (PR #112); units in mg/gDWh

94. triglyceride (1-18:1, 2-18:1, 3-18:0) [endoplasmic reticulum membrane] SLIME rxn (r_4029)
   triglyceride (1-18:1, 2-18:1, 3-18:0) [erm] => 0.887465 triglyceride backbone [erm] + 0.284483 C18:0 chain [cytosol] + 0.564934 C18:1 chain [cytosol]
   Note: pseudo-reaction part of the SLIMEr formalism (PR #112); units in mg/gDWh

95. triglyceride (1-16:0, 2-16:1, 3-18:1) [endoplasmic reticulum membrane] SLIME rxn (r_4030)
   triglyceride (1-16:0, 2-16:1, 3-18:1) [erm] => 0.831358 triglyceride backbone [erm] + 0.256429 C16:0 chain [cytosol] + 0.254413 C16:1 chain [cytosol] + 0.282467 C18:1 chain [cytosol]
   Note: pseudo-reaction part of the SLIMEr formalism (PR #112); units in mg/gDWh

96. triglyceride (1-16:0, 2-18:1, 3-18:1) [endoplasmic reticulum membrane] SLIME rxn (r_4031)
   triglyceride (1-16:0, 2-18:1, 3-18:1) [erm] => 0.859411 triglyceride backbone [erm] + 0.256429 C16:0 chain [cytosol] + 0.564934 C18:1 chain [cytosol]
   Note: pseudo-reaction part of the SLIMEr formalism (PR #112); units in mg/gDWh